One subsystem of Model Exported from COBRA Toolbox (emilpaulitz/PCM), a genome-scale metabolic model of an organism or community that the file does not name: 7 reactions and 4 genes.

1. L-arogenate:NADP+ oxidoreductase, EC 1.3.1.78
   Nicotinamide adenine dinucleotide phosphate + Arogenate + 0.111778 prot_G00063 → Nicotinamide adenine dinucleotide phosphate - reduced + L-Tyrosine + CO2, carbon dioxide  (chloroplast)
   Genes: ATBur_0_1G24340
   Rhea 15417, 15418; KEGG R00733; MetaNetX MNXR106659

2. Chorismate pyruvatemutase, EC 5.4.99.5
   Chorismate + 2.45226e-05 prot_G00904 → Prephenate  (chloroplast)
   Genes: ATBur_0_3G38050
   Rhea 13897, 13898; KEGG R01715; MetaNetX MNXR153200

3. Chorismate pyruvatemutase (reversible), EC 5.4.99.5
   Prephenate + 9.53397e-05 prot_G00904 → Chorismate  (chloroplast)
   Genes: ATBur_0_3G38050
   Rhea 13897, 13898; KEGG R01715; MetaNetX MNXR153200

4. L-arogenate:2-oxoglutarate aminotransferase (reversible), EC 2.6.1.57, 2.6.1.78
   Aspartate + Prephenate + 0.217949 prot_Q9SIE1 → Oxaloacetate + Arogenate  (chloroplast)
   Genes: At2g22250
   Rhea 20445, 20446; KEGG R01731; MetaNetX MNXR147400
   Note: Imported from aragem model, gpr from Uniprot

5. L-arogenate:2-oxoglutarate aminotransferase, EC 2.6.1.57, 2.6.1.78
   Oxaloacetate + Arogenate + 0.0283333 prot_Q9SIE1 → Aspartate + Prephenate  (chloroplast)
   Genes: At2g22250
   Rhea 20445, 20446; KEGG R01731; MetaNetX MNXR147400
   Note: Imported from aragem model, gpr from Uniprot

6. L-arogenate:2-oxoglutarate aminotransferase (reversible), EC 2.6.1.79
   Glutamate + Prephenate + 0.196343 prot_G00480 → alpha-Ketoglutarate, 2-Oxoglutarate + Arogenate  (chloroplast)
   Genes: ATBur_0_2G21850
   Rhea 22880, 22881; KEGG R07276; MetaNetX MNXR149850

7. L-arogenate:2-oxoglutarate aminotransferase, EC 2.6.1.79
   alpha-Ketoglutarate, 2-Oxoglutarate + Arogenate + 0.0589028 prot_G00480 → Glutamate + Prephenate  (chloroplast)
   Genes: ATBur_0_2G21850
   Rhea 22880, 22881; KEGG R07276; MetaNetX MNXR149850

Subsystem: MetaCyc:L-tyrosine biosynthesis II